Cardiolipin Biosynthesis CL(10:0/17:0/i-20:0/a-21:0) (SMP0178568, PW180260)

Organism: Homo sapiens
Category: Metabolite Pathway / Metabolic

Summary:
Cardiolipin (CL) is an important component of the inner mitochondrial membrane where it constitutes about 20% of the total lipid composition. It is essential for the optimal function of numerous enzymes that are involved in mitochondrial energy metabolism (Wikipedia). Cardiolipin biosynthesis occurs mainly in the mitochondria, but there also exists an alternative synthesis route for CDP-diacylglycerol that takes place in the endoplasmic reticulum. This second route may supplement this pathway. All membrane-localized enzymes are coloured dark green in the image. First, dihydroxyacetone phosphate (or glycerone phosphate) from glycolysis is used by the cytosolic enzyme glycerol-3-phosphate dehydrogenase [NAD(+)] to synthesize sn-glycerol 3-phosphate. Second, the mitochondrial outer membrane enzyme glycerol-3-phosphate acyltransferase esterifies an acyl-group to the sn-1 position of sn-glycerol 3-phosphate to form 1-acyl-sn-glycerol 3-phosphate (lysophosphatidic acid or LPA). Third, the enzyme 1-acyl-sn-glycerol-3-phosphate acyltransferase converts LPA into phosphatidic acid (PA or 1,2-diacyl-sn-glycerol 3-phosphate) by esterifying an acyl-group to the sn-2 position of the glycerol backbone. PA is then transferred to the inner mitochondrial membrane to continue cardiolipin synthesis. Fourth, magnesium-dependent phosphatidate cytidylyltransferase catalyzes the conversion of PA into CDP-diacylglycerol. Fifth, CDP-diacylglycerol--glycerol-3-phosphate 3-phosphatidyltransferase synthesizes phosphatidylglycerophosphate (PGP). Sixth, phosphatidylglycerophosphatase and protein-tyrosine phosphatase dephosphorylates PGP to form phosphatidylglycerol (PG). Last, cardiolipin synthase catalyzes the synthesis of cardiolipin by transferring a phosphatidyl group from a second CDP-diacylglycerol to PG. It requires a divalent metal cation cofactor.

Reactions among these elements:
1. Dihydroxyacetone phosphate + NADH => Glycerol 3-phosphate + NAD; enzyme: Glycerol-3-phosphate dehydrogenase [NAD(+)], cytoplasmic (GPD1)
2. Decanoyl-CoA + Glycerol 3-phosphate => Coenzyme A + LysoPA(10:0/0:0); enzyme: Glycerol-3-phosphate acyltransferase (GPAM), glycerol-3-phosphate acyltransferase
3. LysoPA(10:0/0:0) + Heptadecanoyl-CoA => Coenzyme A + PA(10:0/17:0); enzyme: 1-Acyl-sn-glycerol-3-phosphate acyltransferase epsilon

Proteins:
Glycerol-3-phosphate dehydrogenase [NAD(+)], cytoplasmic (GPD1, P21695); 1-Acyl-sn-glycerol-3-phosphate acyltransferase epsilon (AGPAT5, Q9NUQ2); Phosphatidate cytidylyltransferase 2 (CDS2, O95674); CDP-diacylglycerol--glycerol-3-phosphate 3-phosphatidyltransferase, mitochondrial (PGS1, Q32NB8); Phosphatidylglycerophosphatase and protein-tyrosine phosphatase 1 (PTPMT1, Q8WUK0); Cardiolipin synthase (CRLS1, Q9UJA2); Glycerol-3-phosphate acyltransferase

Genes in the diagram:
GPAM

Metabolites:
CDP-DG(i-20:0/a-21:0); Coenzyme A; Cytidine monophosphate; Cytidine triphosphate; Decanoyl-CoA; Dihydroxyacetone phosphate; Glycerol 3-phosphate; Heptadecanoyl-CoA; Hydrogen Ion; LysoPA(10:0/0:0); NAD; NADH; PA(10:0/17:0); PG(16:0/16:0); Phosphate; Pyrophosphate; Water

References:
PMID 16678169, PMID 21173190, PMID 22409430, PMID 16460752, PMID 24549054, PMID 7772607, PMID 14702039, PMID 17974005